One subsystem of AGORA2 Mycobacterium abscessus 3A 0810 R, a genome-scale metabolic model of Mycobacterium abscessus 3A 0810 R, version 2.01: 3 reactions and 9 genes.
Reactions are grouped by the subsystem they have in other AGORA2 strains.

1. Superoxide Dismutase, EC 1.15.1.1
   2 H+ + 2 superoxide → Hydrogen peroxide + O2  (cytoplasm)
   Genes: HJ95_RS05355 or HJ95_RS04240

2. hydrogen peroxide reductase (thioredoxin), EC 1.11.1.7
   Hydrogen peroxide + Reduced thioredoxin → 2 H2O + Oxidized thioredoxin  (cytoplasm)
   Genes: HJ95_RS22015 or HJ95_RS12025

3. Hydrogen-Peroxide:Hydrogen-Peroxide Oxidoreductase Ec:1.11.1.6
   2 Hydrogen peroxide → 2 H2O + O2  (cytoplasm)
   Genes: HJ95_RS16540 or HJ95_RS05610 or HJ95_RS13495 or HJ95_RS13210 or HJ95_RS05605

Genes: HJ95_RS05355, HJ95_RS04240, HJ95_RS22015, HJ95_RS12025, HJ95_RS16540, HJ95_RS05610, HJ95_RS13495, HJ95_RS13210, HJ95_RS05605

Subsystem: ROS detoxification